Amino acids and related molecules in an organism or community that the file does not name
Subsystem of SRR9222262.asm1 (Gibbons-Lab/2021_microbiome_course_data), a genome-scale metabolic model of an organism or community that the file does not name. It holds 20 reactions and 14 genes.
The model file names no subsystems; reactions are grouped by the subsystem or pathway that their identifiers have in BiGG, VMH, KEGG or MetaCyc, so a group may be only a fragment of its pathway.

1. Tetrahydrodipicolinate acetyltransferase (APATi), EC 2.3.1.-, 2.3.1.89
   Acetyl-CoA + H2O + 2,3,4,5-Tetrahydrodipicolinate <=> N Acetyl L 2 amino 6 oxopimelate + CoA  (cytosol)
   Genes: k141_29_7
   Rhea 13085, 13086; KEGG R04364; MetaNetX MNXR95864

2. Acetyl L L diaminopimelate aminotransferase (APTA1i)
   N Acetyl L 2 amino 6 oxopimelate + L-Glutamate => N6 Acetyl LL 2 6 diaminopimelate + 2-Oxoglutarate  (cytosol)
   Genes: k141_53_97
   MetaNetX MNXR95903

3. N6 acetyl LL 2 6 diaminoheptanedioate amidohydrolase (ADPDA)
   N6 Acetyl LL 2 6 diaminopimelate + H2O <=> LL-2,6-Diaminoheptanedioate + Acetate  (cytosol)
   MetaNetX MNXR95477

4. Histidinol phosphate transaminase (HSTPTr), EC 2.6.1.9
   L-Glutamate + 3-(Imidazol-4-yl)-2-oxopropyl phosphate <=> 2-Oxoglutarate + L-Histidinol phosphate  (cytosol)
   Genes: k141_74_393
   Rhea 23744, 23745; KEGG R03243; MetaNetX MNXR95852

5. Ornithine transaminase (ORNTA_1), EC 2.6.1.13
   2-Oxoglutarate + L Ornithine => L-Glutamate 5-semialdehyde + L-Glutamate  (cytosol)
   Genes: k141_39_43
   Rhea 25160, 25161; KEGG R00667; MetaNetX MNXR102220

6. Arginase (ARGN_1), EC 3.5.3.1
   L-Arginine + H2O => L Ornithine + Urea  (cytosol)
   Genes: k141_39_42
   Rhea 20569, 20570; KEGG R00551; MetaNetX MNXR95945

7. Dihydroxy acid dehydratase  2 3 dihydroxy 3 methylpentanoate (DHAD3)
   (R)-2,3-Dihydroxy-3-methylpentanoate => R 2 Oxo 3 methylpentanoate + H2O  (cytosol)
   Genes: k141_37_8
   MetaNetX MNXR97360

8. Isoleucine dehydrogenase (ILEDHr), EC 1.4.1.20, 1.4.1.9
   H2O + L-Isoleucine + NAD+ <=> R 2 Oxo 3 methylpentanoate + H+ + NADH + Ammonium  (cytosol)
   MetaNetX MNXR100816

9. Imidazole glycerol 3 phosphate synthase (IG3PS_1), EC 2.4.2.-, 4.1.3.-
   L-Glutamine + 5-[(5-phospho-1-deoxyribulos-1-ylamino)methylideneamino]-1-(5-phosphoribosyl)imidazole-4-carboxamide => 5-Amino-1-(5-Phospho-D-ribosyl)imidazole-4-carboxamide + D-erythro-1-(Imidazol-4-yl)glycerol 3-phosphate + L-Glutamate + H+  (cytosol)
   Genes: k141_33_50
   Rhea 24793, 24794; KEGG R04558; MetaNetX MNXR100811

10. Imidazoleglycerol phosphate dehydratase (IGPDH_1), EC 4.2.1.19
   D-erythro-1-(Imidazol-4-yl)glycerol 3-phosphate => H2O + 3-(Imidazol-4-yl)-2-oxopropyl phosphate  (cytosol)
   Genes: k141_74_392
   Rhea 11040, 11041; KEGG R03457; MetaNetX MNXR100813

11. Imidazolonepropionase (IZPN_1), EC 3.5.2.7
   4-Imidazolone-5-propanoate + H2O => N-Formimidoyl-L-glutamate  (cytosol)
   Genes: k141_21_338
   Rhea 23660, 23661; KEGG R02288; MetaNetX MNXR100896

12. L methionine S oxide reductase  trdrd (METSR_S1), EC 1.8.4.13, 1.8.4.14
   L Methionine S oxide + Reduced thioredoxin => H2O + L-Methionine + Oxidized thioredoxin  (cytosol)
   Genes: k141_33_28
   KEGG R02025; MetaNetX MNXR101484

13. L methionine R oxide  H2O2 (METSR_R2)
   Hydrogen peroxide + L-Methionine => H2O + L methionine R oxide  (cytosol)
   Genes: k141_33_28
   MetaNetX MNXR101486

14. L methionine R oxide reductase  trdrd (METSR_R1)
   L methionine R oxide + Reduced thioredoxin => H2O + L-Methionine + Oxidized thioredoxin  (cytosol)
   Genes: k141_33_28
   MetaNetX MNXR101485

15. Phosphoribosyl AMP cyclohydrolase (PRAMPC_1), EC 3.5.4.19
   H2O + 1-(5-Phosphoribosyl)-AMP => 1-(5-Phosphoribosyl)-5-[(5-phosphoribosylamino)methylideneamino]imidazole-4-carboxamide  (cytosol)
   Genes: k141_33_49
   Rhea 20049, 20050; KEGG R04037; MetaNetX MNXR103154

16. 5 deoxyribos 5 ylhomocysteinase (RHCYS), EC 4.4.1.21
   H2O + S-Ribosyl-L-homocysteine => L-Homocysteine + D-Ribose  (cytosol)
   MetaNetX MNXR104027

17. Sulfinoalanine decarboxylase (SALADC2), EC 4.1.1.15, 4.1.1.29
   L-Cysteate + H+ => CO2 + Taurine  (cytosol)
   Rhea 25221, 25222; KEGG R01682; MetaNetX MNXR101032

18. O succinylhomoserine lyase  methanethiol (SHSL3), EC 4.2.99.9
   Methanethiol + O-Succinyl-L-homoserine => H+ + L-Methionine + Succinate  (cytosol)
   Genes: k141_21_226
   MetaNetX MNXR104383

19. Tryptophanase  L cysteine (TRPAS1), EC 4.4.1.1, 4.4.1.28, 4.4.1.8
   L-Cysteine + H2O => Hydrogen sulfide + Ammonium + Pyruvate  (cytosol)
   Genes: k141_40_29
   Rhea 24931, 24932; KEGG R00782; MetaNetX MNXR96994

20. 2 keto 4 methylthiobutyrate transamination (UNK5)
   2-keto-4-methylthiobutyrate + L-Aspartate => L-Methionine + Oxaloacetate  (cytosol)
   Genes: k141_76_20
   MetaNetX MNXR105129

Genes: k141_29_7, k141_53_97, k141_39_42, k141_37_8, k141_74_393, k141_33_50, k141_74_392, k141_21_338, k141_33_28, k141_39_43, k141_33_49, k141_21_226, k141_40_29, k141_76_20